Metabolic pathways - Halosquirtibacter laminarini (part 2 of 4)
KEGG pathway hlam01100
Organism: Halosquirtibacter laminarini (Prokaryotes > Bacteria > Bacteroidota > Halosquirtibacter)
The steps and any description are KEGG's general ones. This genome's genes are matched to them by orthology.
Only part of this genome's gene assignments is listed here.

## Leucine biosynthesis, 2-oxoisovalerate => 2-oxoisocaproate (module M00432, complete in this genome)
2. alpha-Isopropylmalate => (2R,3S)-3-Isopropylmalate. alpha-Isopropylmalate <=> 2-Isopropylmaleate + H2O (R03968, EC 4.2.1.33). Catalysed by 3-isopropylmalate/(R)-2-methylmalate dehydratase large subunit: leuC; 3-isopropylmalate/(R)-2-methylmalate dehydratase small subunit: leuD. Then: (2R,3S)-3-Isopropylmalate <=> 2-Isopropylmaleate + H2O (R04001, EC 4.2.1.33). Catalysed by 3-isopropylmalate/(R)-2-methylmalate dehydratase large subunit: leuC; 3-isopropylmalate/(R)-2-methylmalate dehydratase small subunit: leuD.
3. (2R,3S)-3-Isopropylmalate <=> 4-Methyl-2-oxopentanoate. (2R,3S)-3-Isopropylmalate + NAD+ <=> (2S)-2-Isopropyl-3-oxosuccinate + NADH + H+ (R04426, EC 1.1.1.85). Catalysed by 3-isopropylmalate dehydrogenase: leuB. Then: 4-Methyl-2-oxopentanoate + CO2 <=> (2S)-2-Isopropyl-3-oxosuccinate (R01652). Non-enzymatic.

## Arginine biosynthesis, ornithine => arginine (module M00844, complete in this genome)
1. Carbamoyl phosphate + L-Ornithine <=> L-Citrulline. Carbamoyl phosphate + L-Ornithine <=> Orthophosphate + L-Citrulline (R01398, EC 2.1.3.3). Catalysed by ornithine carbamoyltransferase: argF (K4L44_11135).
2. L-Citrulline + L-Aspartate <=> N-(L-Arginino)succinate. ATP + L-Citrulline + L-Aspartate <=> AMP + Diphosphate + N-(L-Arginino)succinate (R01954, EC 6.3.4.5). Catalysed by argininosuccinate synthase: argG (K4L44_13650).
3. N-(L-Arginino)succinate <=> L-Arginine + Fumarate. N-(L-Arginino)succinate <=> Fumarate + L-Arginine (R01086, EC 4.3.2.1). Catalysed by argininosuccinate lyase: argH (K4L44_13890).

## Proline metabolism (module M00972, complete in this genome)
1. L-Ornithine <=> L-Glutamate 5-semialdehyde. L-Ornithine + 2-Oxoglutarate <=> L-Glutamate 5-semialdehyde + L-Glutamate (R00667, EC 2.6.1.13). Catalysed by ornithine--oxo-acid transaminase: rocD (K4L44_10545).
2. L-Glutamate 5-semialdehyde <=> (S)-1-Pyrroline-5-carboxylate. L-Glutamate 5-semialdehyde <=> (S)-1-Pyrroline-5-carboxylate + H2O (R03314). Non-enzymatic.
3. (S)-1-Pyrroline-5-carboxylate <=> L-Proline. L-Proline + NAD+ <=> (S)-1-Pyrroline-5-carboxylate + NADH + H+ (R01248, EC 1.5.1.2). Catalysed by pyrroline-5-carboxylate reductase: proC (K4L44_13635). Alternatively: L-Proline + NADP+ <=> (S)-1-Pyrroline-5-carboxylate + NADPH + H+ (R01251, EC 1.5.1.2). Catalysed by pyrroline-5-carboxylate reductase: proC.
4. L-Proline <=> (S)-1-Pyrroline-5-carboxylate. Reaction R01253.

## Adenine ribonucleotide biosynthesis, IMP => ADP,ATP (module M00049, complete in this genome)
1. IMP <=> N6-(1,2-Dicarboxyethyl)-AMP. Reaction R01135.
2. N6-(1,2-Dicarboxyethyl)-AMP <=> AMP. N6-(1,2-Dicarboxyethyl)-AMP <=> Fumarate + AMP (R01083, EC 4.3.2.2). Catalysed by adenylosuccinate lyase: purB (K4L44_12960).
3. AMP => ADP. Reaction R00127 or R00333.
4. ADP <=> ATP. ATP + NDP <=> ADP + Nucleoside triphosphate (R00331, EC 2.7.4.6). Catalysed by nucleoside-diphosphate kinase: ndk.

## CMP-KDO biosynthesis, ribulose-5P => CMP-KDO (module M00063, complete in this genome)
1. D-Ribulose 5-phosphate <=> D-Arabinose 5-phosphate. Reaction R01530.
2. D-Arabinose 5-phosphate <=> 3-Deoxy-D-manno-octulosonate 8-phosphate. 3-Deoxy-D-manno-octulosonate 8-phosphate + Orthophosphate <=> Phosphoenolpyruvate + D-Arabinose 5-phosphate + H2O (R03254, EC 2.5.1.55). Catalysed by 2-dehydro-3-deoxyphosphooctonate aldolase (KDO 8-P synthase): kdsA (K4L44_06000).
3. 3-Deoxy-D-manno-octulosonate 8-phosphate <=> 3-Deoxy-D-manno-octulosonate. Reaction R03350.
4. 3-Deoxy-D-manno-octulosonate <=> CMP-3-deoxy-D-manno-octulosonate. CTP + 3-Deoxy-D-manno-octulosonate <=> Diphosphate + CMP-3-deoxy-D-manno-octulosonate (R03351, EC 2.7.7.38). Catalysed by 3-deoxy-manno-octulosonate cytidylyltransferase (CMP-KDO synthetase): kdsB (K4L44_17415).

## Galactose degradation, Leloir pathway, galactose => alpha-D-glucose-1P (module M00632, complete in this genome)
1. D-Galactose <=> alpha-D-Galactose (R10619, EC 5.1.3.3). Catalysed by aldose 1-epimerase: K4L44_01630.
2. alpha-D-Galactose <=> alpha-D-Galactose 1-phosphate. Reaction R01092.
3. alpha-D-Galactose 1-phosphate + UDP-glucose <=> UDP-alpha-D-galactose + D-Glucose 1-phosphate. Reaction R00955.
4. UDP-alpha-D-galactose <=> UDP-glucose. UDP-glucose <=> UDP-alpha-D-galactose (R00291, EC 5.1.3.2). Catalysed by UDP-glucose 4-epimerase: galE (K4L44_16805).

## Deoxyribonucleotide biosynthesis, ADP/GDP/CDP/UDP => dATP/dGTP/dCTP/dUTP (module M00053, partly present)
1. ADP <=> dADP. dADP + Thioredoxin disulfide + H2O <=> Thioredoxin + ADP (R02017, EC 1.17.4.1). Catalysed by ribonucleoside-diphosphate reductase beta chain: nrdB (K4L44_08290).
2. dADP <=> dATP. ATP + dADP <=> ADP + dATP (R01137, EC 2.7.4.6). Catalysed by nucleoside-diphosphate kinase: ndk.
3. New starting compound: GDP <=> dGDP. dGDP + Thioredoxin disulfide + H2O <=> GDP + Thioredoxin (R02019, EC 1.17.4.1). Catalysed by ribonucleoside-diphosphate reductase beta chain: nrdB.
4. dGDP <=> dGTP. ATP + dGDP <=> ADP + dGTP (R01857, EC 2.7.4.6). Catalysed by nucleoside-diphosphate kinase: ndk.
5. New starting compound: CDP <=> dCDP. dCDP + Thioredoxin disulfide + H2O <=> Thioredoxin + CDP (R02024, EC 1.17.4.1). Catalysed by ribonucleoside-diphosphate reductase beta chain: nrdB.
6. dCDP <=> dCTP. ATP + dCDP <=> ADP + dCTP (R02326, EC 2.7.4.6). Catalysed by nucleoside-diphosphate kinase: ndk.
7. New starting compound: UDP <=> dUDP. dUDP + Thioredoxin disulfide + H2O <=> Thioredoxin + UDP (R02018, EC 1.17.4.1). Catalysed by ribonucleoside-diphosphate reductase beta chain: nrdB.
8. dUDP <=> dUTP. ATP + dUDP <=> ADP + dUTP (R02331, EC 2.7.4.6). Catalysed by nucleoside-diphosphate kinase: ndk.

## De novo purine biosynthesis, PRPP + glutamine => IMP (module M00048, partly present)
1. 5-Phospho-alpha-D-ribose 1-diphosphate + L-Glutamine <=> 5-Phosphoribosylamine. Reaction R01072.
2. 5-Phosphoribosylamine <=> 5'-Phosphoribosylglycinamide. ATP + 5-Phosphoribosylamine + Glycine <=> ADP + Orthophosphate + 5'-Phosphoribosylglycinamide (R04144, EC 6.3.4.13). Catalysed by phosphoribosylamine---glycine ligase: purD (K4L44_14425).
3. 5'-Phosphoribosylglycinamide <=> 5'-Phosphoribosyl-N-formylglycinamide. 10-Formyltetrahydrofolate + 5'-Phosphoribosylglycinamide <=> Tetrahydrofolate + 5'-Phosphoribosyl-N-formylglycinamide (R04325, EC 2.1.2.2). Catalysed by phosphoribosylglycinamide formyltransferase 1: purN (K4L44_17265).
4. 5'-Phosphoribosyl-N-formylglycinamide <=> 2-(Formamido)-N1-(5'-phosphoribosyl)acetamidine. ATP + 5'-Phosphoribosyl-N-formylglycinamide + L-Glutamine + H2O <=> ADP + Orthophosphate + 2-(Formamido)-N1-(5'-phosphoribosyl)acetamidine + L-Glutamate (R04463, EC 6.3.5.3). Catalysed by phosphoribosylformylglycinamidine synthase: purL (K4L44_08450).
5. 2-(Formamido)-N1-(5'-phosphoribosyl)acetamidine <=> Aminoimidazole ribotide. Reaction R04208.
6. Aminoimidazole ribotide <=> 5-Carboxyamino-1-(5-phospho-D-ribosyl)imidazole. Reaction R07404.
7. 5-Carboxyamino-1-(5-phospho-D-ribosyl)imidazole <=> 1-(5-Phospho-D-ribosyl)-5-amino-4-imidazolecarboxylate (R07405, EC 5.4.99.18). Catalysed by 5-(carboxyamino)imidazole ribonucleotide mutase: purE (K4L44_12865).
8. 1-(5-Phospho-D-ribosyl)-5-amino-4-imidazolecarboxylate <=> 1-(5'-Phosphoribosyl)-5-amino-4-(N-succinocarboxamide)-imidazole. Reaction R04591.
9. 1-(5'-Phosphoribosyl)-5-amino-4-(N-succinocarboxamide)-imidazole <=> 1-(5'-Phosphoribosyl)-5-amino-4-imidazolecarboxamide. 1-(5'-Phosphoribosyl)-5-amino-4-(N-succinocarboxamide)-imidazole <=> Fumarate + 1-(5'-Phosphoribosyl)-5-amino-4-imidazolecarboxamide (R04559, EC 4.3.2.2). Catalysed by adenylosuccinate lyase: purB.
10. 1-(5'-Phosphoribosyl)-5-amino-4-imidazolecarboxamide <=> 1-(5'-Phosphoribosyl)-5-formamido-4-imidazolecarboxamide. 10-Formyltetrahydrofolate + 1-(5'-Phosphoribosyl)-5-amino-4-imidazolecarboxamide <=> Tetrahydrofolate + 1-(5'-Phosphoribosyl)-5-formamido-4-imidazolecarboxamide (R04560, EC 2.1.2.3). Catalysed by phosphoribosylaminoimidazolecarboxamide formyltransferase / IMP cyclohydrolase: purH (K4L44_01110).
11. 1-(5'-Phosphoribosyl)-5-formamido-4-imidazolecarboxamide <=> IMP. IMP + H2O <=> 1-(5'-Phosphoribosyl)-5-formamido-4-imidazolecarboxamide (R01127, EC 3.5.4.10). Catalysed by phosphoribosylaminoimidazolecarboxamide formyltransferase / IMP cyclohydrolase: purH.

## Pentose phosphate pathway (Pentose phosphate cycle) (module M00004, partly present)
1. beta-D-Glucose 6-phosphate <=> D-Glucono-1,5-lactone 6-phosphate. Reaction R02736 (zwf), as in step 1 of module M00006. Alternatively: Reaction R10907 (zwf), as in step 1 of module M00006.
2. D-Glucono-1,5-lactone 6-phosphate <=> 6-Phospho-D-gluconate. Reaction R02035 (pgl), as in step 2 of module M00006.
3. 6-Phospho-D-gluconate <=> D-Ribulose 5-phosphate. Reaction R01528 (gnd), as in step 3 of module M00006. Alternatively: Reaction R10221 (gnd), as in step 3 of module M00006.
4. D-Ribulose 5-phosphate <=> D-Xylulose 5-phosphate (R01529, EC 5.1.3.1). Catalysed by ribulose-phosphate 3-epimerase: rpe (K4L44_01510).
5. From the product of step 3: D-Ribulose 5-phosphate <=> D-Ribose 5-phosphate. D-Ribose 5-phosphate <=> D-Ribulose 5-phosphate (R01056, EC 5.3.1.6). Catalysed by ribose 5-phosphate isomerase B: K4L44_15865.
6. D-Ribose 5-phosphate + D-Xylulose 5-phosphate <=> Sedoheptulose 7-phosphate + D-Glyceraldehyde 3-phosphate. Reaction R01641.
7. Sedoheptulose 7-phosphate + D-Glyceraldehyde 3-phosphate <=> D-Erythrose 4-phosphate + D-Fructose 6-phosphate. Reaction R08575.
8. D-Erythrose 4-phosphate + D-Xylulose 5-phosphate <=> D-Fructose 6-phosphate + D-Glyceraldehyde 3-phosphate. Reaction R01067.
9. D-Fructose 6-phosphate <=> alpha-D-Glucose 6-phosphate. Reaction R13199.
10. alpha-D-Glucose 6-phosphate <=> beta-D-Glucose 6-phosphate. Reaction R02739.

## Heme biosynthesis, bacteria, glutamyl-tRNA => coproporphyrin III => heme (module M00926, partly present)
1. L-Glutamyl-tRNA(Glu) <=> (S)-4-Amino-5-oxopentanoate. Reaction R04109 (hemA), as in step 2 of module M00121.
2. (S)-4-Amino-5-oxopentanoate <=> 5-Aminolevulinate. Reaction R02272 (hemL), as in step 3 of module M00121.
3. 5-Aminolevulinate <=> Porphobilinogen. Reaction R00036 (hemB), as in step 4 of module M00121.
4. Porphobilinogen <=> Hydroxymethylbilane. Reaction R00084 (hemC), as in step 5 of module M00121.
5. Hydroxymethylbilane <=> Uroporphyrinogen III. Reaction R03165.
6. Uroporphyrinogen III <=> Coproporphyrinogen III. Reaction R03197 (hemE), as in step 7 of module M00121.
7. Coproporphyrinogen III <=> Coproporphyrin III. Coproporphyrinogen III + 3 Oxygen <=> Coproporphyrin III + 3 Hydrogen peroxide (R04178, EC 1.3.3.15). Catalysed by protoporphyrinogen/coproporphyrinogen III oxidase: hemG.
8. Coproporphyrin III <=> Fe-coproporphyrin III. Fe-coproporphyrin III + 2 H+ <=> Coproporphyrin III + Fe2+ (R11329, EC 4.99.1.9). Catalysed by protoporphyrin/coproporphyrin ferrochelatase: hemH.
9. Fe-coproporphyrin III <=> Heme. Reaction R11522.

## Lysine biosynthesis, DAP aminotransferase pathway, aspartate => lysine (module M00527, partly present)
1. L-Aspartate <=> 4-Phospho-L-aspartate. ATP + L-Aspartate <=> ADP + 4-Phospho-L-aspartate (R00480, EC 2.7.2.4). Catalysed by aspartate kinase: K4L44_06250; bifunctional aspartokinase / homoserine dehydrogenase 1: thrA (K4L44_02735).
2. 4-Phospho-L-aspartate <=> L-Aspartate 4-semialdehyde. Reaction R02291.
3. L-Aspartate 4-semialdehyde <=> (2S,4S)-4-Hydroxy-2,3,4,5-tetrahydrodipicolinate. L-Aspartate 4-semialdehyde + Pyruvate <=> (2S,4S)-4-Hydroxy-2,3,4,5-tetrahydrodipicolinate + H2O (R10147, EC 4.3.3.7). Catalysed by 4-hydroxy-tetrahydrodipicolinate synthase: dapA (K4L44_03525).
4. (2S,4S)-4-Hydroxy-2,3,4,5-tetrahydrodipicolinate <=> 2,3,4,5-Tetrahydrodipicolinate. 2,3,4,5-Tetrahydrodipicolinate + NAD+ + H2O <=> (2S,4S)-4-Hydroxy-2,3,4,5-tetrahydrodipicolinate + NADH + H+ (R04198, EC 1.17.1.8). Catalysed by 4-hydroxy-tetrahydrodipicolinate reductase: dapB (K4L44_11755). Alternatively: 2,3,4,5-Tetrahydrodipicolinate + NADP+ + H2O <=> (2S,4S)-4-Hydroxy-2,3,4,5-tetrahydrodipicolinate + NADPH + H+ (R04199, EC 1.17.1.8). Catalysed by 4-hydroxy-tetrahydrodipicolinate reductase: dapB.
5. 2,3,4,5-Tetrahydrodipicolinate <=> LL-2,6-Diaminoheptanedioate. Reaction R07613.
6. LL-2,6-Diaminoheptanedioate <=> meso-2,6-Diaminoheptanedioate (R02735, EC 5.1.1.7). Catalysed by diaminopimelate epimerase: dapF (K4L44_10150).
7. meso-2,6-Diaminoheptanedioate <=> L-Lysine. meso-2,6-Diaminoheptanedioate <=> L-Lysine + CO2 (R00451, EC 4.1.1.20). Catalysed by diaminopimelate decarboxylase: lysA (K4L44_12730).

## C5 isoprenoid biosynthesis, non-mevalonate pathway (module M00096, partly present)
1. D-Glyceraldehyde 3-phosphate + Pyruvate <=> 1-Deoxy-D-xylulose 5-phosphate. Pyruvate + D-Glyceraldehyde 3-phosphate <=> 1-Deoxy-D-xylulose 5-phosphate + CO2 (R05636, EC 2.2.1.7). Catalysed by 1-deoxy-D-xylulose-5-phosphate synthase: dxs (K4L44_14770).
2. 1-Deoxy-D-xylulose 5-phosphate <=> 2-C-Methyl-D-erythritol 4-phosphate. Reaction R05688.
3. 2-C-Methyl-D-erythritol 4-phosphate <=> 4-(Cytidine 5'-diphospho)-2-C-methyl-D-erythritol. 2-C-Methyl-D-erythritol 4-phosphate + CTP <=> 4-(Cytidine 5'-diphospho)-2-C-methyl-D-erythritol + Diphosphate (R05633, EC 2.7.7.60). Catalysed by 2-C-methyl-D-erythritol 4-phosphate cytidylyltransferase: K4L44_16155.
4. 4-(Cytidine 5'-diphospho)-2-C-methyl-D-erythritol <=> 2-Phospho-4-(cytidine 5'-diphospho)-2-C-methyl-D-erythritol. 4-(Cytidine 5'-diphospho)-2-C-methyl-D-erythritol + ATP <=> 2-Phospho-4-(cytidine 5'-diphospho)-2-C-methyl-D-erythritol + ADP (R05634, EC 2.7.1.148). Catalysed by 4-diphosphocytidyl-2-C-methyl-D-erythritol kinase: ispE (K4L44_12795).
5. 2-Phospho-4-(cytidine 5'-diphospho)-2-C-methyl-D-erythritol <=> 2-C-Methyl-D-erythritol 2,4-cyclodiphosphate. 2-Phospho-4-(cytidine 5'-diphospho)-2-C-methyl-D-erythritol <=> 2-C-Methyl-D-erythritol 2,4-cyclodiphosphate + CMP (R05637, EC 4.6.1.12). Catalysed by 2-C-methyl-D-erythritol 2,4-cyclodiphosphate synthase: ispF (K4L44_00560).
6. 2-C-Methyl-D-erythritol 2,4-cyclodiphosphate <=> 1-Hydroxy-2-methyl-2-butenyl 4-diphosphate. 2-C-Methyl-D-erythritol 2,4-cyclodiphosphate + 2 Reduced ferredoxin <=> 1-Hydroxy-2-methyl-2-butenyl 4-diphosphate + H2O + 2 Oxidized ferredoxin (R08689, EC 1.17.7.1). Catalysed by (E)-4-hydroxy-3-methylbut-2-enyl-diphosphate synthase: ispG (K4L44_16340). Alternatively: 1-Hydroxy-2-methyl-2-butenyl 4-diphosphate + H2O + Oxidized flavodoxin <=> 2-C-Methyl-D-erythritol 2,4-cyclodiphosphate + Reduced flavodoxin (R10859, EC 1.17.7.3). Catalysed by (E)-4-hydroxy-3-methylbut-2-enyl-diphosphate synthase: ispG.
7. 1-Hydroxy-2-methyl-2-butenyl 4-diphosphate <=> Isopentenyl diphosphate. Reaction R05884.
8. Isopentenyl diphosphate <=> Dimethylallyl diphosphate. Reaction R01123.

## Methionine biosynthesis, aspartate => homoserine => methionine (module M00017, partly present)
1. L-Aspartate <=> 4-Phospho-L-aspartate. Reaction R00480 (K4L44_06250, thrA), as in step 1 of module M00527.
2. 4-Phospho-L-aspartate <=> L-Aspartate 4-semialdehyde. Reaction R02291.
3. L-Aspartate 4-semialdehyde <=> L-Homoserine. L-Homoserine + NAD+ <=> L-Aspartate 4-semialdehyde + NADH + H+ (R01773, EC 1.1.1.3). Catalysed by bifunctional aspartokinase / homoserine dehydrogenase 1: thrA. Alternatively: L-Homoserine + NADP+ <=> L-Aspartate 4-semialdehyde + NADPH + H+ (R01775, EC 1.1.1.3). Catalysed by bifunctional aspartokinase / homoserine dehydrogenase 1: thrA.
4. L-Homoserine <=> O-Succinyl-L-homoserine. Succinyl-CoA + L-Homoserine <=> CoA + O-Succinyl-L-homoserine (R01777, EC 2.3.1.46). Catalysed by homoserine O-succinyltransferase/O-acetyltransferase: metA (K4L44_06260).
5. O-Succinyl-L-homoserine <=> L-Cystathionine. Reaction R03260.
6. From the product of step 3: L-Homoserine <=> O-Phospho-L-homoserine. Reaction R01771.
7. O-Phospho-L-homoserine <=> L-Cystathionine. Reaction R13363.
8. L-Cystathionine <=> L-Homocysteine. Reaction R01286.
9. L-Homocysteine <=> L-Methionine. 5-Methyltetrahydrofolate + L-Homocysteine <=> Tetrahydrofolate + L-Methionine (R00946, EC 2.1.1.13). Catalysed by 5-methyltetrahydrofolate--homocysteine methyltransferase: metH (K4L44_16890).

## Pimeloyl-ACP biosynthesis, BioC-BioH pathway, malonyl-ACP => pimeloyl-ACP (module M00572, partly present)
1. Malonyl-[acyl-carrier protein] <=> Malonyl-[acp] methyl ester. S-Adenosyl-L-methionine + Malonyl-[acyl-carrier protein] <=> S-Adenosyl-L-homocysteine + Malonyl-[acp] methyl ester (R09543, EC 2.1.1.197). Catalysed by malonyl-CoA O-methyltransferase: K4L44_14265.
2. Malonyl-[acp] methyl ester <=> 3-Ketoglutaryl-[acp] methyl ester. Malonyl-[acp] methyl ester + Malonyl-[acyl-carrier protein] <=> 3-Ketoglutaryl-[acp] methyl ester + CO2 + Acyl-carrier protein (R10115, EC 2.3.1.179). Catalysed by 3-oxoacyl-[acyl-carrier-protein] synthase II: fabF.
3. 3-Ketoglutaryl-[acp] methyl ester <=> 3-Hydroxyglutaryl-[acp] methyl ester. 3-Ketoglutaryl-[acp] methyl ester + NADPH + H+ <=> 3-Hydroxyglutaryl-[acp] methyl ester + NADP+ (R10116, EC 1.1.1.100). Catalysed by 3-oxoacyl-[acyl-carrier protein] reductase: fabG.
4. 3-Hydroxyglutaryl-[acp] methyl ester <=> Enoylglutaryl-[acp] methyl ester. Reaction R10117.
5. Enoylglutaryl-[acp] methyl ester <=> Glutaryl-[acp] methyl ester. Reaction R10118.
6. Glutaryl-[acp] methyl ester <=> 3-Ketopimeloyl-[acp] methyl ester. Glutaryl-[acp] methyl ester + Malonyl-[acyl-carrier protein] <=> 3-Ketopimeloyl-[acp] methyl ester + CO2 + Acyl-carrier protein (R10119, EC 2.3.1.179). Catalysed by 3-oxoacyl-[acyl-carrier-protein] synthase II: fabF.
7. 3-Ketopimeloyl-[acp] methyl ester <=> 3-Hydroxypimeloyl-[acp] methyl ester. 3-Ketopimeloyl-[acp] methyl ester + NADPH + H+ <=> 3-Hydroxypimeloyl-[acp] methyl ester + NADP+ (R10120, EC 1.1.1.100). Catalysed by 3-oxoacyl-[acyl-carrier protein] reductase: fabG.
8. 3-Hydroxypimeloyl-[acp] methyl ester <=> Enoylpimeloyl-[acp] methyl ester. Reaction R10121.
9. Enoylpimeloyl-[acp] methyl ester <=> Pimeloyl-[acyl-carrier protein] methyl ester. Reaction R10122.
10. Pimeloyl-[acyl-carrier protein] methyl ester <=> Pimeloyl-[acyl-carrier protein]. Reaction R09725.

## NAD biosynthesis, aspartate => quinolinate => NAD (module M00115, partly present)
1. L-Aspartate <=> Iminoaspartate. L-Aspartate + Oxygen <=> Iminoaspartate + Hydrogen peroxide (R00481, EC 1.4.3.16). Catalysed by L-aspartate oxidase: nadB (K4L44_13140).
2. Iminoaspartate <=> Quinolinate. Quinolinate + 2 H2O + Orthophosphate <=> Iminoaspartate + Glycerone phosphate (R04292, EC 2.5.1.72). Catalysed by quinolinate synthase: nadA (K4L44_15170).
3. Quinolinate <=> Nicotinate D-ribonucleotide. Nicotinate D-ribonucleotide + Diphosphate + CO2 <=> Quinolinate + 5-Phospho-alpha-D-ribose 1-diphosphate (R03348, EC 2.4.2.19). Catalysed by nicotinate-nucleotide pyrophosphorylase (carboxylating): nadC (K4L44_13135).
4. Nicotinate D-ribonucleotide <=> Deamino-NAD+. ATP + Nicotinate D-ribonucleotide <=> Diphosphate + Deamino-NAD+ (R03005, EC 2.7.7.18). Catalysed by nicotinate-nucleotide adenylyltransferase: nadD (K4L44_11195).
5. Deamino-NAD+ <=> NAD+. Reaction R00189 or R00257.

## Menaquinone biosynthesis, futalosine pathway (module M00930, partly present)
1. Chorismate <=> 3-[(1-Carboxyvinyl)oxy]benzoate. Chorismate <=> 3-[(1-Carboxyvinyl)oxy]benzoate + H2O (R10666, EC 4.2.1.151). Catalysed by chorismate dehydratase: K4L44_00960.
2. 3-[(1-Carboxyvinyl)oxy]benzoate <=> 6-Amino-6-deoxyfutalosine. S-Adenosyl-L-methionine + 3-[(1-Carboxyvinyl)oxy]benzoate + H2O <=> 6-Amino-6-deoxyfutalosine + L-Methionine + HCO3- (R10667, EC 2.5.1.120). Catalysed by aminodeoxyfutalosine synthase: mqnE (K4L44_13205).
3. 6-Amino-6-deoxyfutalosine <=> Futalosine. Reaction R10695.
4. Futalosine <=> Dehypoxanthine futalosine. Futalosine + H2O <=> Dehypoxanthine futalosine + Hypoxanthine (R08587, EC 3.2.2.26). Catalysed by futalosine hydrolase: mqnB (K4L44_10255).
5. Dehypoxanthine futalosine <=> Cyclic dehypoxanthine futalosine. Dehypoxanthine futalosine + S-Adenosyl-L-methionine <=> Cyclic dehypoxanthine futalosine + 5'-Deoxyadenosine + L-Methionine (R08588, EC 1.21.98.1). Catalysed by cyclic dehypoxanthinyl futalosine synthase: mqnC (K4L44_16605).
6. Cyclic dehypoxanthine futalosine <=> 1,4-Dihydroxy-6-naphthoate. Reaction R08589.

## UDP-MurNAc biosynthesis, Fru-6P => UDP-MurNAc (module M00995, partly present)
1. D-Fructose 6-phosphate <=> D-Glucosamine 6-phosphate. L-Glutamine + D-Fructose 6-phosphate <=> L-Glutamate + D-Glucosamine 6-phosphate (R00768, EC 2.6.1.16). Catalysed by glutamine---fructose-6-phosphate transaminase (isomerizing): glmS (K4L44_16425).
2. D-Glucosamine 6-phosphate <=> alpha-D-Glucosamine 1-phosphate. Reaction R02060.
3. alpha-D-Glucosamine 1-phosphate <=> N-Acetyl-alpha-D-glucosamine 1-phosphate. Reaction R05332.
4. N-Acetyl-alpha-D-glucosamine 1-phosphate <=> UDP-N-acetyl-alpha-D-glucosamine. Reaction R00416.
5. UDP-N-acetyl-alpha-D-glucosamine <=> UDP-N-acetyl-3-(1-carboxyvinyl)-D-glucosamine. Phosphoenolpyruvate + UDP-N-acetyl-alpha-D-glucosamine <=> UDP-N-acetyl-3-(1-carboxyvinyl)-D-glucosamine + Orthophosphate (R00660, EC 2.5.1.7). Catalysed by UDP-N-acetylglucosamine 1-carboxyvinyltransferase: murA (K4L44_11720).
6. UDP-N-acetyl-3-(1-carboxyvinyl)-D-glucosamine <=> UDP-N-acetylmuramate. UDP-N-acetylmuramate + NAD+ <=> UDP-N-acetyl-3-(1-carboxyvinyl)-D-glucosamine + NADH + H+ (R03191, EC 1.3.1.98). Catalysed by UDP-N-acetylmuramate dehydrogenase: murB (K4L44_11215). Alternatively: UDP-N-acetylmuramate + NADP+ <=> UDP-N-acetyl-3-(1-carboxyvinyl)-D-glucosamine + NADPH + H+ (R03192, EC 1.3.1.98). Catalysed by UDP-N-acetylmuramate dehydrogenase: murB.

## CDP-Abe biosynthesis, Glc-1P => CDP-Abe (module M01030, partly present)
1. D-Glucose 1-phosphate <=> CDP-glucose. CTP + D-Glucose 1-phosphate <=> Diphosphate + CDP-glucose (R00956, EC 2.7.7.33). Catalysed by glucose-1-phosphate cytidylyltransferase: rfbF (K4L44_15115).
2. CDP-glucose <=> CDP-4-dehydro-6-deoxy-D-glucose. CDP-glucose <=> CDP-4-dehydro-6-deoxy-D-glucose + H2O (R02426, EC 4.2.1.45). Catalysed by CDP-glucose 4,6-dehydratase: rfbG (K4L44_15120).
3. CDP-4-dehydro-6-deoxy-D-glucose <=> CDP-4-dehydro-3,6-dideoxy-D-glucose. CDP-4-dehydro-3,6-dideoxy-D-glucose + NAD+ + H2O <=> CDP-4-dehydro-6-deoxy-D-glucose + NADH + H+ (R03391, EC 1.17.1.1). Catalysed by CDP-4-dehydro-6-deoxyglucose reductase, E1: rfbH (K4L44_15110). Alternatively: CDP-4-dehydro-3,6-dideoxy-D-glucose + NADP+ + H2O <=> CDP-4-dehydro-6-deoxy-D-glucose + NADPH + H+ (R03392, EC 1.17.1.1). Catalysed by CDP-4-dehydro-6-deoxyglucose reductase, E1: rfbH.
4. CDP-4-dehydro-3,6-dideoxy-D-glucose <=> CDP-abequose. Reaction R08711.

## Pyrimidine ribonucleotide biosynthesis, UMP => UDP/UTP,CDP/CTP (module M00052, partly present)
1. UMP <=> UDP. ATP + UMP <=> ADP + UDP (R00158, EC 2.7.4.22). Catalysed by uridylate kinase: pyrH (K4L44_15145).
2. UDP <=> UTP. ATP + UDP <=> ADP + UTP (R00156, EC 2.7.4.6). Catalysed by nucleoside-diphosphate kinase: ndk.
3. UTP <=> CTP. Reaction R00571 or R00573.
4. CTP <=> CDP. ATP + CDP <=> ADP + CTP (R00570, EC 2.7.4.6). Catalysed by nucleoside-diphosphate kinase: ndk.

## Pantothenate biosynthesis, valine/L-aspartate => pantothenate (module M00119, partly present)
1. L-Valine <=> 3-Methyl-2-oxobutanoic acid. Reaction R01214.
2. 3-Methyl-2-oxobutanoic acid <=> 2-Dehydropantoate. 5,10-Methylenetetrahydrofolate + 3-Methyl-2-oxobutanoic acid + H2O <=> Tetrahydrofolate + 2-Dehydropantoate (R01226, EC 2.1.2.11). Catalysed by 3-methyl-2-oxobutanoate hydroxymethyltransferase: panB (K4L44_14340).
3. 2-Dehydropantoate <=> (R)-Pantoate. Reaction R02472.
4. New starting compound: L-Aspartate <=> beta-Alanine. L-Aspartate <=> beta-Alanine + CO2 (R00489, EC 4.1.1.11). Catalysed by aspartate 1-decarboxylase: K4L44_16405.
5. (R)-Pantoate + beta-Alanine <=> Pantothenate. ATP + (R)-Pantoate + beta-Alanine <=> AMP + Diphosphate + Pantothenate (R02473, EC 6.3.2.1). Catalysed by pantoate--beta-alanine ligase: panC (K4L44_16410).

## Thiamine biosynthesis, archaea, AIR (+ NAD+) => TMP/TPP (module M00896, partly present)
1. Glycine + NAD+ <=> ADP-5-ethyl-4-methylthiazole-2-carboxylate. Reaction R12026.
2. ADP-5-ethyl-4-methylthiazole-2-carboxylate <=> 2-(2-Carboxy-4-methylthiazol-5-yl)ethyl phosphate. Reaction R10711.
3. New starting compound: Aminoimidazole ribotide <=> 4-Amino-2-methyl-5-(phosphooxymethyl)pyrimidine. Aminoimidazole ribotide + S-Adenosyl-L-methionine <=> 4-Amino-2-methyl-5-(phosphooxymethyl)pyrimidine + 5'-Deoxyadenosine + L-Methionine + Formate + CO (R03472, EC 4.1.99.17). Catalysed by phosphomethylpyrimidine synthase: thiC (K4L44_07365).
4. 4-Amino-2-methyl-5-(phosphooxymethyl)pyrimidine <=> 4-Amino-5-hydroxymethyl-2-methylpyrimidine diphosphate. ATP + 4-Amino-2-methyl-5-(phosphooxymethyl)pyrimidine <=> ADP + 4-Amino-5-hydroxymethyl-2-methylpyrimidine diphosphate (R04509, EC 2.7.4.7). Catalysed by hydroxymethylpyrimidine/phosphomethylpyrimidine kinase: thiD (K4L44_07395).
5. 4-Amino-5-hydroxymethyl-2-methylpyrimidine diphosphate + 2-(2-Carboxy-4-methylthiazol-5-yl)ethyl phosphate <=> Thiamin monophosphate. Reaction R10712.
6. Thiamin monophosphate <=> Thiamin diphosphate. ATP + Thiamin monophosphate <=> ADP + Thiamin diphosphate (R00617, EC 2.7.4.16). Catalysed by thiamine-monophosphate kinase: thiL (K4L44_17295).

## Serine biosynthesis, glycerate-3P => serine (module M00020, partly present)
1. 3-Phospho-D-glycerate <=> 3-Phosphonooxypyruvate. Reaction R01513.
2. 3-Phosphonooxypyruvate <=> O-Phospho-L-serine. O-Phospho-L-serine + 2-Oxoglutarate <=> 3-Phosphonooxypyruvate + L-Glutamate (R04173, EC 2.6.1.52). Catalysed by phosphoserine aminotransferase: serC (K4L44_10000).
3. O-Phospho-L-serine <=> L-Serine. O-Phospho-L-serine + H2O <=> L-Serine + Orthophosphate (R00582, EC 3.1.3.3). Catalysed by phosphoserine phosphatase: serB (K4L44_07740).

## Propanoyl-CoA metabolism, propanoyl-CoA => succinyl-CoA (module M00741, partly present)
1. Propanoyl-CoA <=> (S)-Methylmalonyl-CoA. Reaction R01859.
2. (S)-Methylmalonyl-CoA <=> (R)-Methylmalonyl-CoA. (R)-Methylmalonyl-CoA <=> (S)-Methylmalonyl-CoA (R02765, EC 5.1.99.1). Catalysed by methylmalonyl-CoA/ethylmalonyl-CoA epimerase: mce (K4L44_03630).
3. (R)-Methylmalonyl-CoA <=> Succinyl-CoA (R00833, EC 5.4.99.2). Catalysed by methylmalonyl-CoA mutase: scpA (K4L44_00190).

## Guanine ribonucleotide degradation, GMP => Urate (module M00959, partly present)
1. GMP <=> Guanosine. GMP + H2O <=> Guanosine + Orthophosphate (R01227, EC 3.1.3.5). Catalysed by 5'/3'-nucleotidase: surE (K4L44_13515).
